One subsystem of EMBL GEMs Chryseobacterium solincola DSM 22468, a genome-scale metabolic model of Chryseobacterium solincola DSM 22468: 6 reactions and 6 genes.
The model file names no subsystems; reactions are grouped by the subsystem or pathway that their identifiers have in BiGG, VMH, KEGG or MetaCyc, so a group may be only a fragment of its pathway.

reaction | equation | compartment | EC | gene rule | PMID
Nicotinate-mononucleotide adenylyltransferase | ATP + Deamino-NAD+ + L-Glutamine + H2O => AMP + L-Glutamate + H+ + NAD+ + Diphosphate | cytosol | 6.3.5.1 | WP_039346401.1 | -
Nicotinamide ribonucleotide phosphohydrolase | H2O + NMN => Phosphate + N Ribosylnicotinamide C11H15N2O5 | cytosol | 3.1.3.5 | WP_039341685.1 or WP_039342395.1 or WP_039343604.1 | -
Purine nucleoside phosphorylase | Phosphate + N Ribosylnicotinamide C11H15N2O5 <=> H+ + Nicotinamide + Alpha-D-Ribose 1-phosphate | cytosol | 2.4.2.1 | WP_039341338.1 or WP_039341826.1 | -
Nucleotide phosphatase | H+ + Nicotinate + Alpha-D-Ribose 1-phosphate => Phosphate + Nicotinate D-ribonucleoside | cytosol | 2.4.2.1 | WP_039341338.1 | -
Nicotinate D-ribonucleotide synthase (ATP) | ATP + Nicotinate D-ribonucleoside => ADP + H+ + Nicotinate D-ribonucleotide | cytosol | 2.7.1.173 | WP_039341685.1 or WP_039343604.1 | -
5'-nucleotidase | H2O + Nicotinate D-ribonucleotide => Phosphate + Nicotinate D-ribonucleoside | cytosol | 3.1.3.5 | WP_039342395.1 or WP_039343604.1 | -

Subsystem: NAD Metabolism